created_PA14 (Linelili/Creation_Pipeline): Histidine metabolism
Organism: Pseudomonas aeruginosa UCBPP-PA14
13 reactions and 18 genes.

1. histidinol-phosphatase (rxn02160), EC 3.1.3.15
   H2O + L-histidinol-phosphate => Phosphate + H+ + L-Histidinol  (cytosol)
   Genes: PA14_00070 or PA14_43620

2. histidinol dehydrogenase (rxn00859), EC 1.1.1.23
   H2O + 2 NAD + L-Histidinol <=> 2 NADH + 3 H+ + L-Histidine  (cytosol)
   Genes: PA14_57780

3. histidinol-phosphate transaminase (rxn02320), EC 2.6.1.9
   2-Oxoglutarate + L-histidinol-phosphate <=> L-Glutamate + imidazole acetol-phosphate  (cytosol)
   Genes: PA14_57770 or PA14_23290 or PA14_31820

4. ATP phosphoribosyltransferase (rxn00789), EC 2.4.2.17
   ATP + PRPP => PPi + Phosphoribosyl-ATP  (cytosol)
   Genes: PA14_57800
   Note: *JAB 04/28/14 - switched written direction of reaction, function is same; *JAB 01/28/14 - MetaCyc indicates reversibility, but functional description indicates direction as written

5. phosphoribosyl-ATP pyrophosphatase (rxn02834), EC 3.6.1.31
   H2O + Phosphoribosyl-ATP => PPi + Phosphoribosyl-AMP  (cytosol)
   Genes: PA14_66950

6. phosphoribosyl-AMP cyclohydrolase (rxn02835), EC 3.5.4.19
   H2O + Phosphoribosyl-AMP <=> phosphoribosylformiminoaicar-phosphate  (cytosol)
   Genes: PA14_66940

7. 1-(5-phosphoribosyl)-5-[(5-phosphoribosylamino)methylideneamino)imidazole-4-carboxamide isomerase (irreversible) (rxn03175), EC 5.3.1.16
   phosphoribosylformiminoaicar-phosphate <=> phosphoribulosylformimino-AICAR-phosphate  (cytosol)
   Genes: PA14_67890

8. Imidazole-glycerol-3-phosphate synthase (rxn03135), EC 2.4.2.-, 4.1.3.-, 4.3.2.10
   L-Glutamine + phosphoribulosylformimino-AICAR-phosphate => L-Glutamate + H+ + D-erythro-imidazol-glycerol-phosphate + AICAR  (cytosol)
   Genes: PA14_67920 and PA14_67880
   Note: *JAB 01/15/15 - added hisF to hisH, virulence related and only single operon compared to duplicate operons in PAO1; JAB 01/31/14 - switched reaction directionality syntax, function still matches SEED/MetaCyc

9. imidazoleglycerol-phosphate dehydratase (rxn02473), EC 4.2.1.19
   D-erythro-imidazol-glycerol-phosphate => H2O + imidazole acetol-phosphate  (cytosol)
   Genes: PA14_67930

10. imidazolonepropionase (rxn01642), EC 3.5.2.7
   H2O + 4-Imidazolone-5-propanoate => N-Formimino-L-glutamate  (cytosol)
   Genes: PA14_67250

11. formimidoylglutamase (rxn01639), EC 3.5.3.8
   H2O + N-Formimino-L-glutamate => L-Glutamate + Formamide  (cytosol)
   Genes: PA14_23170 or PA14_67240
   Note: *JAB 01/28/14 - SEED bounds wrong according to MetaCyc, switched irreversibility

12. formimidoylglutamate deiminase (rxn01640), EC 3.5.3.13
   H2O + N-Formimino-L-glutamate <=> NH3 + N-Formyl-L-glutamate  (cytosol)
   Genes: PA14_67440

13. urocanase (rxn02085), EC 4.2.1.49
   4-Imidazolone-5-propanoate <=> H2O + Urocanate  (cytosol)
   Genes: PA14_67350

Genes: PA14_57780, PA14_00070, PA14_43620, PA14_67920, PA14_67880, PA14_23170, PA14_67240, PA14_57770, PA14_23290, PA14_31820, PA14_57800, PA14_66940, PA14_66950, PA14_67250, PA14_67350, PA14_67440, PA14_67890, PA14_67930